AGORA2 Enterococcus faecalis 7330082 2: Pentose phosphate pathway
Organism: Enterococcus faecalis 7330082 2
22 reactions and 18 genes.

1. Deoxyribokinase (DRBK), EC 2.7.1.15
   ATP + 2-deoxy-D-ribose => 2-deoxy-D-ribose 5-phosphate(2-) + ADP + H+  (cytosol)
   Genes: Q9Q_RS14825
   Rhea 30874; KEGG R02750; MetaNetX MNXR97781

2. 2-Deoxy-D-ribose-5-phosphate acetaldehyde-lyase (DRPAr), EC 4.1.2.4
   2-deoxy-D-ribose 5-phosphate(2-) <=> Acetaldehyde + Glyceraldehyde 3-phosphate  (cytosol)
   Genes: Q9Q_RS16555
   MetaNetX MNXR50871

3. Transketolase (TKT1), EC 2.2.1.1
   alpha-D-Ribose 5-phosphate + D-xylulose 5-phosphate(2-) <=> Glyceraldehyde 3-phosphate + Sedoheptulose 7-phosphate  (cytosol)
   Genes: 1151198.3.482_42.peg
   MetaNetX MNXR104868

4. Transketolase (TKT2), EC 2.2.1.1
   D-Erythrose 4-phosphate + D-xylulose 5-phosphate(2-) <=> D-Fructose 6-phosphate + Glyceraldehyde 3-phosphate  (cytosol)
   Genes: 1151198.3.482_42.peg
   KEGG R01830; MetaNetX MNXR104869

5. ATPSedoheptulose 7-phosphate 1-phosphotransferase (PFK_3), EC 2.7.1.11
   ATP + Sedoheptulose 7-phosphate => ADP + H+ + Sedoheptulose 1,7-bisphosphate  (cytosol)
   Genes: Q9Q_RS11010
   MetaNetX MNXR4174

6. Sedoheptulose 1,7-bisphosphate D-glyceraldehyde-3-phosphate-lyase (FBA3), EC 4.1.2.13
   Sedoheptulose 1,7-bisphosphate <=> Dihydroxyacetone phosphate + D-Erythrose 4-phosphate  (cytosol)
   Genes: Q9Q_RS04115
   MetaNetX MNXR2186

7. 2-Deoxy-D-Ribose 1-Phosphate 1, 5-Phosphomutase Ec:5.4.2.7 (r0570)
   2-Deoxy-D-ribose 1-phosphate <=> 2-deoxy-D-ribose 5-phosphate(2-)  (cytosol)
   Genes: Q9Q_RS16515
   MetaNetX MNXR4396

8. glucose 6-phosphate dehydrogenase (G6PDH2)
   D-Glucose 6-phosphate + NADP+ => 6-phospho-D-glucono-1,5-lactone + H+ + NADPH  (cytosol)
   Genes: Q9Q_RS10810

9. 6-Phosphogluconolactonase (PGL), EC 3.1.1.31
   6-phospho-D-glucono-1,5-lactone + H2O => 6-Phospho-D-gluconate + H+  (cytosol)
   Genes: 1151198.3.752_32.peg
   Rhea 12559; KEGG R02035; MetaNetX MNXR102539

10. 6-phosphogluconate dehydratase (EDD), EC 4.2.1.12
   6-Phospho-D-gluconate => 2-Dehydro-3-deoxy-D-gluconate 6-phosphate + H2O  (cytosol)
   MetaNetX MNXR1874

11. 2-dehydro-3-deoxy-phosphogluconate aldolase (EDA), EC 4.1.2.14
   2-Dehydro-3-deoxy-D-gluconate 6-phosphate => Glyceraldehyde 3-phosphate + Pyruvate  (cytosol)

12. Phosphogluconate Dehydrogenase (GND), EC 1.1.1.351, 1.1.1.44
   6-Phospho-D-gluconate + NADP+ => CO2 + NADPH + D-ribulose 5-phosphate(2-)  (cytosol)
   Genes: 1151198.3.1494_18.peg or 1151198.3.2409_18.peg
   Rhea 10119; KEGG R01528; MetaNetX MNXR100389

13. Ribulose 5-Phosphate 3-Epimerase (RPE), EC 5.1.3.1
   D-ribulose 5-phosphate(2-) <=> D-xylulose 5-phosphate(2-)  (cytosol)
   Genes: Q9Q_RS15580 or Q9Q_RS05540
   KEGG R01529; MetaNetX MNXR104083

14. Ribose-5-Phosphate Isomerase (RPI), EC 5.3.1.6
   alpha-D-Ribose 5-phosphate <=> D-ribulose 5-phosphate(2-)  (cytosol)
   Genes: 1151198.3.2564_39.peg
   MetaNetX MNXR104084

15. Glucose dehydrogenase (ubiquinone-8 as acceptor) (GLCDe)
   D-glucose [extracellular space] + H2O [extracellular space] + Ubiquinone-8 [cytosol] => D-gluconate [extracellular space] + H+ [extracellular space] + Ubiquinol-8 [cytosol]
   MetaNetX MNXR94190

16. gluconokinase (GNK), EC 2.7.1.12
   ATP + D-gluconate => 6-Phospho-D-gluconate + ADP + H+  (cytosol)
   Genes: Q9Q_RS16055
   Rhea 19436; KEGG R01737; MetaNetX MNXR100390

17. beta-D-Glucose:NAD+ 1-oxoreductase (GNOX), EC 1.1.1.47
   beta D-glucose + NAD+ <=> Gluconolactone + H+ + NADH  (cytosol)
   Genes: 1151198.3.2636_16.peg
   MetaNetX MNXR14840

18. beta-D-Glucose:NADP+ 1-oxoreductase (GNOXy), EC 1.1.1.47
   beta D-glucose + NADP+ <=> Gluconolactone + H+ + NADPH  (cytosol)
   Genes: 1151198.3.2636_16.peg
   MetaNetX MNXR6068

19. Phosphopentomutase (PPM), EC 5.4.2.-, 5.4.2.2, 5.4.2.7
   alpha-D-Ribose 1-phosphate <=> alpha-D-Ribose 5-phosphate  (cytosol)
   Genes: Q9Q_RS16515
   MetaNetX MNXR103115

20. Phosphoribosylpyrophosphate Synthetase (PRPPS), EC 2.7.6.1
   ATP + alpha-D-Ribose 5-phosphate <=> AMP + H+ + 5-Phospho-alpha-D-ribose 1-diphosphate  (cytosol)
   Genes: Q9Q_RS14040 or Q9Q_RS15780
   MetaNetX MNXR103215

21. Ribokinase (RBK), EC 2.7.1.15
   ATP + D-ribose => ADP + H+ + alpha-D-Ribose 5-phosphate  (cytosol)
   Genes: Q9Q_RS14825
   MetaNetX MNXR103431

22. Xylulokinase (XYLK), EC 2.7.1.17
   ATP + D-xylulose => ADP + H+ + D-xylulose 5-phosphate(2-)  (cytosol)
   Genes: Q9Q_RS08950
   KEGG R01639; MetaNetX MNXR105255